One subsystem of Gut microbiome atlas model msp_0340, a genome-scale metabolic model of [Clostridium] leptum (metagenomic species pangenome msp_0340): 3 reactions.
The model file names no subsystems; reactions are grouped by the subsystem or pathway that their identifiers have in BiGG, VMH, KEGG or MetaCyc, so a group may be only a fragment of its pathway.

1. rxn06926, EC 1.18.6.1
   H2O + ATP + H+ + Ethyne + Reducedferredoxin <-> ADP + Phosphate + Ethylene + Oxidizedferredoxin  (cytosol)

2. trans-3-Chloro-2-propene-1-ol:NAD+ oxidoreductase, EC 1.1.1.1
   NAD + trans-3-Chloro-2-propene-1-ol <-> NADH + H+ + 3-Chloroallyl aldehyde  (cytosol)

3. cis-3-Chloro-2-propene-1-ol:NAD+ oxidoreductase, EC 1.1.1.1
   NAD + cis-3-Chloro-2-propene-1-ol <-> NADH + H+ + cis-3-Chloroallyl aldehyde  (cytosol)

Subsystem: Chloroalkane and chloroalkene degradation